Cardiolipin Biosynthesis CL(i-12:0/a-25:0/a-25:0/a-13:0)[rac] (SMP0550716)

Organism: Bos taurus
Category: Metabolite Pathway / Metabolic
Propagated by homology from SMP0371743

Summary
Cardiolipin (CL) is an important component of the inner mitochondrial membrane where it constitutes about 20% of the total lipid composition. It is essential for the optimal function of numerous enzymes that are involved in mitochondrial energy metabolism (Wikipedia). Cardiolipin biosynthesis occurs mainly in the mitochondria, but there also exists an alternative synthesis route for CDP-diacylglycerol that takes place in the endoplasmic reticulum. This second route may supplement this pathway. All membrane-localized enzymes are coloured dark green in the image. First, dihydroxyacetone phosphate (or glycerone phosphate) from glycolysis is used by the cytosolic enzyme glycerol-3-phosphate dehydrogenase [NAD(+)] to synthesize sn-glycerol 3-phosphate. Second, the mitochondrial outer membrane enzyme glycerol-3-phosphate acyltransferase esterifies an acyl-group to the sn-1 position of sn-glycerol 3-phosphate to form 1-acyl-sn-glycerol 3-phosphate (lysophosphatidic acid or LPA). Third, the enzyme 1-acyl-sn-glycerol-3-phosphate acyltransferase converts LPA into phosphatidic acid (PA or 1,2-diacyl-sn-glycerol 3-phosphate) by esterifying an acyl-group to the sn-2 position of the glycerol backbone. PA is then transferred to the inner mitochondrial membrane to continue cardiolipin synthesis. Fourth, magnesium-dependent phosphatidate cytidylyltransferase catalyzes the conversion of PA into CDP-diacylglycerol. Fifth, CDP-diacylglycerol--glycerol-3-phosphate 3-phosphatidyltransferase synthesizes phosphatidylglycerophosphate (PGP). Sixth, phosphatidylglycerophosphatase and protein-tyrosine phosphatase dephosphorylates PGP to form phosphatidylglycerol (PG). Last, cardiolipin synthase catalyzes the synthesis of cardiolipin by transferring a phosphatidyl group from a second CDP-diacylglycerol to PG. It requires a divalent metal cation cofactor.

Proteins
Glycerol-3-phosphate dehydrogenase [NAD(+)], cytoplasmic (GPD1, Q5EA88); Glycerol-3-phosphate dehydrogenase [NAD(+)], cytoplasmic (GPD1, Q2HJE6); Phosphatidate cytidylyltransferase 2 (CDS2, A0JNC1); CDP-diacylglycerol--glycerol-3-phosphate 3-phosphatidyltransferase, mitochondrial (PGS1, Q2KJ28); Glycerol-3-phosphate acyltransferase; 1-Acyl-sn-glycerol-3-phosphate acyltransferase epsilon; Phosphatidylglycerophosphatase and protein-tyrosine phosphatase 1; Cardiolipin synthase

Genes in the diagram
GPAM, AGPAT4, PTPMT1, CRLS1

Metabolites
Anteisopentacosanoyl-CoA; CDP-DG(a-25:0/a-13:0); CDP-DG(i-12:0/a-25:0); Coenzyme A; Cytidine monophosphate; Cytidine triphosphate; Dihydroxyacetone phosphate; Glycerol 3-phosphate; Hydrogen Ion; Isododecanoyl-CoA; LysoPA(i-12:0/0:0); NAD; NADH; PA(i-12:0/a-25:0); PG(16:0/16:0); PGP(i-12:0/a-25:0); Phosphate; Pyrophosphate; Water

Reactions among these elements
1. Dihydroxyacetone phosphate + NADH => Glycerol 3-phosphate + NAD; catalysed by Glycerol-3-phosphate dehydrogenase [NAD(+)], cytoplasmic (GPD1)
2. Isododecanoyl-CoA + Glycerol 3-phosphate => Coenzyme A + LysoPA(i-12:0/0:0); catalysed by Glycerol-3-phosphate acyltransferase
3. LysoPA(i-12:0/0:0) + Anteisopentacosanoyl-CoA => PA(i-12:0/a-25:0) + Coenzyme A; catalysed by 1-Acyl-sn-glycerol-3-phosphate acyltransferase epsilon
4. Cytidine triphosphate + PA(i-12:0/a-25:0) => Pyrophosphate + CDP-DG(i-12:0/a-25:0); catalysed by Phosphatidate cytidylyltransferase 2
5. CDP-DG(i-12:0/a-25:0) + Glycerol 3-phosphate => PGP(i-12:0/a-25:0) + Cytidine monophosphate; catalysed by CDP-diacylglycerol--glycerol-3-phosphate 3-phosphatidyltransferase, mitochondrial

References
PMID 16305752, PMID 16276094, PMID 19393038